# Metabolic pathways - Pseudomonas imrae (part 2 of 5)
KEGG pathway pim01100
Organism: Pseudomonas imrae (Prokaryotes > Bacteria > other Gammaproteobacteria > Pseudomonas)
Genes are placed on KEGG's reference pathway by orthology. The organism may not use every step.
Only part of this genome's gene assignments is listed here.

## Ubiquinone biosynthesis, prokaryotes, chorismate (+ polyprenyl-PP) => ubiquinol (module M00117, complete in this genome)
(5) 2-Polyprenyl-6-hydroxyphenol <=> 2-Polyprenyl-6-methoxyphenol. 2-Polyprenyl-6-hydroxyphenol + S-Adenosyl-L-methionine <=> 2-Polyprenyl-6-methoxyphenol + S-Adenosyl-L-homocysteine (R08769, EC 2.1.1.222). Catalysed by 2-polyprenyl-6-hydroxyphenyl methylase / 3-demethylubiquinone-9 3-methyltransferase: ubiG (OQ460_09355).
(6) 2-Polyprenyl-6-methoxyphenol <=> 2-Methoxy-6-all-trans-polyprenyl-1,4-benzoquinol. 2-Polyprenyl-6-methoxyphenol + Oxygen <=> 2-Methoxy-6-all-trans-polyprenyl-1,4-benzoquinol + H2O (R12658, EC 1.14.13.-). Catalysed by 2-octaprenyl-6-methoxyphenol hydroxylase: ubiH (OQ460_24480).
(7) 2-Methoxy-6-all-trans-polyprenyl-1,4-benzoquinol <=> 5-Methoxy-2-methyl-3-(all-trans-polyprenyl)benzene-1,4-diol. Reaction R09737.
(8) 5-Methoxy-2-methyl-3-(all-trans-polyprenyl)benzene-1,4-diol <=> 3-Demethylubiquinol. Reaction R12067.
(9) 3-Demethylubiquinol <=> Ubiquinol. S-Adenosyl-L-methionine + 3-Demethylubiquinol <=> S-Adenosyl-L-homocysteine + Ubiquinol (R12657, EC 2.1.1.64). Catalysed by 2-polyprenyl-6-hydroxyphenyl methylase / 3-demethylubiquinone-9 3-methyltransferase: ubiG.

## Pyrimidine deoxyribonucleotide biosynthesis, UDP => dTTP (module M00938, complete in this genome)
(1) UDP <=> dUDP. Reaction R02018.
(2) dUDP <=> dUTP. ATP + dUDP <=> ADP + dUTP (R02331, EC 2.7.4.6). Catalysed by nucleoside-diphosphate kinase: ndk (OQ460_20025).
(3) dUTP <=> dUMP. dUTP + H2O <=> dUMP + Diphosphate (R02100, EC 3.6.1.23). Catalysed by dUTP diphosphatase: dut (OQ460_00120).
(4) dUMP <=> dTMP. dUMP + 5,10-Methylenetetrahydrofolate <=> Dihydrofolate + dTMP (R02101, EC 2.1.1.45). Catalysed by thymidylate synthase: OQ460_24210.
(5) dTMP <=> dTDP. ATP + dTMP <=> ADP + dTDP (R02094, EC 2.7.4.9). Catalysed by dTMP kinase: tmk (OQ460_07855).
(6) dTDP <=> dTTP. ATP + dTDP <=> ADP + dTTP (R02093, EC 2.7.4.6). Catalysed by nucleoside-diphosphate kinase: ndk.

## Betaine degradation, bacteria, betaine => pyruvate (module M00975, complete in this genome)
(1) Betaine <=> N,N-Dimethylglycine. Betaine + NADH + H+ + Oxygen <=> N,N-Dimethylglycine + NAD+ + Formaldehyde + H2O (R13016, EC 1.14.13.251). Catalysed by glycine betaine monooxygenase B: gbcB (OQ460_23450).
(2) N,N-Dimethylglycine <=> Sarcosine. N,N-Dimethylglycine + 2 Oxidized ferredoxin + H2O <=> Sarcosine + Formaldehyde + 2 Reduced ferredoxin + 2 H+ (R13028, EC 1.5.7.3). Catalysed by N,N-dimethylglycine/sarcosine dehydrogenase: dgcA (OQ460_23495); N,N-dimethylglycine/sarcosine dehydrogenase ferredoxin subunit: dgcB (OQ460_23490).
(3) Sarcosine <=> Glycine. Sarcosine + 2 Oxidized ferredoxin + H2O <=> Glycine + Formaldehyde + 2 Reduced ferredoxin + 2 H+ (R13029, EC 1.5.7.3). Catalysed by N,N-dimethylglycine/sarcosine dehydrogenase: dgcA; N,N-dimethylglycine/sarcosine dehydrogenase ferredoxin subunit: dgcB.
(4) Glycine <=> L-Serine. 5,10-Methylenetetrahydrofolate + Glycine + H2O <=> Tetrahydrofolate + L-Serine (R00945, EC 2.1.2.1). Catalysed by glycine hydroxymethyltransferase: glyA (OQ460_21790), glyA (OQ460_23420).
(5) L-Serine <=> Pyruvate. L-Serine <=> Pyruvate + Ammonia (R00220, EC 4.3.1.19). Catalysed by threonine dehydratase: ilvA (OQ460_12920), ilvA (OQ460_24250).

## Pyrimidine degradation, uracil => beta-alanine, thymine => 3-aminoisobutanoate (module M00046, complete in this genome)
(1) Uracil <=> 5,6-Dihydrouracil. 5,6-Dihydrouracil + NAD+ <=> Uracil + NADH + H+ (R00977, EC 1.3.1.1). Catalysed by dihydropyrimidine dehydrogenase (NAD+) subunit PreA: preA (OQ460_15345).
(2) 5,6-Dihydrouracil <=> 3-Ureidopropionate. 5,6-Dihydrouracil + H2O <=> 3-Ureidopropionate (R02269, EC 3.5.2.2). Catalysed by dihydropyrimidinase: hydA (OQ460_15335).
(3) 3-Ureidopropionate <=> beta-Alanine. Reaction R00905.
(4) New starting compound: Thymine <=> (R)-5,6-Dihydrothymine. (R)-5,6-Dihydrothymine + NAD+ <=> Thymine + NADH + H+ (R11026, EC 1.3.1.1). Catalysed by dihydropyrimidine dehydrogenase (NAD+) subunit PreA: preA.
(5) (R)-5,6-Dihydrothymine <=> (R)-3-Ureidoisobutyrate. (R)-5,6-Dihydrothymine + H2O <=> (R)-3-Ureidoisobutyrate (R03055, EC 3.5.2.2). Catalysed by dihydropyrimidinase: hydA.
(6) (R)-3-Ureidoisobutyrate <=> (R)-3-Amino-2-methylpropanoate. Reaction R04666.

## Citrate cycle, first carbon oxidation, oxaloacetate => 2-oxoglutarate (module M00010, complete in this genome)
(1) Oxaloacetate + Acetyl-CoA <=> Citrate. Citrate + CoA <=> Acetyl-CoA + H2O + Oxaloacetate (R00351, EC 2.3.3.1, 2.3.3.5). Catalysed by citrate synthase: gltA (OQ460_17550); 2-methylcitrate synthase: prpC.
(2) Citrate <=> Isocitrate. Citrate <=> cis-Aconitate + H2O (R01325, EC 4.2.1.3). Catalysed by aconitate hydratase 2 / 2-methylisocitrate dehydratase: acnB; aconitate hydratase A / 2-methylisocitrate dehydratase: acnA. Then: Isocitrate <=> cis-Aconitate + H2O (R01900, EC 4.2.1.3). Catalysed by aconitate hydratase 2 / 2-methylisocitrate dehydratase: acnB; aconitate hydratase A / 2-methylisocitrate dehydratase: acnA. Alternatively: Citrate <=> Isocitrate (R01324, EC 4.2.1.3). Catalysed by aconitate hydratase 2 / 2-methylisocitrate dehydratase: acnB; aconitate hydratase A / 2-methylisocitrate dehydratase: acnA.
(3) Isocitrate <=> 2-Oxoglutarate. Reaction R01899 then R00268 or R00267 or R00709.

## Citrate cycle, second carbon oxidation, 2-oxoglutarate => oxaloacetate (module M00011, complete in this genome)
(1) 2-Oxoglutarate + Enzyme N6-(lipoyl)lysine => [Dihydrolipoyllysine-residue succinyltransferase] S-succinyldihydrolipoyllysine. 2-Oxoglutarate + Thiamin diphosphate <=> 3-Carboxy-1-hydroxypropyl-ThPP + CO2 (R00621, EC 1.2.4.2). Catalysed by 2-oxoglutarate dehydrogenase E1 component: OQ460_17525. Then: 3-Carboxy-1-hydroxypropyl-ThPP + Enzyme N6-(lipoyl)lysine <=> [Dihydrolipoyllysine-residue succinyltransferase] S-succinyldihydrolipoyllysine + Thiamin diphosphate (R03316, EC 1.2.4.2). Catalysed by 2-oxoglutarate dehydrogenase E1 component: OQ460_17525. Alternatively: 2-Oxoglutarate + Enzyme N6-(lipoyl)lysine <=> [Dihydrolipoyllysine-residue succinyltransferase] S-succinyldihydrolipoyllysine + CO2 (R01700, EC 1.2.4.2). Catalysed by 2-oxoglutarate dehydrogenase E1 component: OQ460_17525.
(2) [Dihydrolipoyllysine-residue succinyltransferase] S-succinyldihydrolipoyllysine => Succinyl-CoA + Enzyme N6-(dihydrolipoyl)lysine. Succinyl-CoA + Enzyme N6-(dihydrolipoyl)lysine <=> CoA + [Dihydrolipoyllysine-residue succinyltransferase] S-succinyldihydrolipoyllysine (R02570, EC 2.3.1.61). Catalysed by 2-oxoglutarate dehydrogenase E2 component (dihydrolipoamide succinyltransferase): odhB (OQ460_17520).
(3) Enzyme N6-(dihydrolipoyl)lysine <=> Enzyme N6-(lipoyl)lysine. Enzyme N6-(dihydrolipoyl)lysine + NAD+ <=> Enzyme N6-(lipoyl)lysine + NADH + H+ (R07618, EC 1.8.1.4). Catalysed by dihydrolipoyl dehydrogenase: lpdA (OQ460_15525), lpdA (OQ460_17515).
(4) Succinyl-CoA <=> Succinate. ATP + Succinate + CoA <=> ADP + Orthophosphate + Succinyl-CoA (R00405, EC 6.2.1.5). Catalysed by succinyl-CoA synthetase alpha subunit: sucD (OQ460_17505); succinyl-CoA synthetase beta subunit: sucC (OQ460_17510).
(5) Succinate <=> Fumarate. Reaction R02164 (sdhA, sdhD), as in step 6 of module M00982.
(6) Fumarate <=> (S)-Malate. Reaction R01082 (OQ460_06485), as in step 7 of module M00982.
(7) (S)-Malate <=> Oxaloacetate. Reaction R00342 or R00361.

## Pentose phosphate pathway, non-oxidative phase, fructose-6P => ribose-5P (module M00007, complete in this genome)
(1) D-Fructose 6-phosphate + D-Glyceraldehyde 3-phosphate <=> D-Erythrose 4-phosphate + D-Xylulose 5-phosphate (R01067, EC 2.2.1.1). Catalysed by transketolase: tkt (OQ460_23695).
(2) D-Erythrose 4-phosphate + D-Fructose 6-phosphate <=> Sedoheptulose 7-phosphate + D-Glyceraldehyde 3-phosphate. Sedoheptulose 7-phosphate + D-Glyceraldehyde 3-phosphate <=> D-Erythrose 4-phosphate + D-Fructose 6-phosphate (R08575, EC 2.2.1.2). Catalysed by transaldolase: tal (OQ460_17355), tal (OQ460_22345).
(3) Sedoheptulose 7-phosphate + D-Glyceraldehyde 3-phosphate <=> D-Ribose 5-phosphate + D-Xylulose 5-phosphate (R01641, EC 2.2.1.1). Catalysed by transketolase: tkt.
(4) D-Xylulose 5-phosphate <=> D-Ribulose 5-phosphate. Reaction R01529.
(5) D-Ribulose 5-phosphate <=> D-Ribose 5-phosphate. D-Ribose 5-phosphate <=> D-Ribulose 5-phosphate (R01056, EC 5.3.1.6). Catalysed by ribose 5-phosphate isomerase A: rpiA (OQ460_24255); ribose 5-phosphate isomerase B: rpiB (OQ460_14370).

## Entner-Doudoroff pathway, glucose-6P => glyceraldehyde-3P + pyruvate (module M00008, complete in this genome)
(1) beta-D-Glucose 6-phosphate <=> D-Glucono-1,5-lactone 6-phosphate. Reaction R02736 (zwf), as in step 1 of module M00006.
(2) D-Glucono-1,5-lactone 6-phosphate <=> 6-Phospho-D-gluconate. Reaction R02035 (pgl), as in step 2 of module M00006.
(3) 6-Phospho-D-gluconate <=> 2-Dehydro-3-deoxy-6-phospho-D-gluconate. 6-Phospho-D-gluconate <=> 2-Dehydro-3-deoxy-6-phospho-D-gluconate + H2O (R02036, EC 4.2.1.12). Catalysed by phosphogluconate dehydratase: edd (OQ460_06425).
(4) 2-Dehydro-3-deoxy-6-phospho-D-gluconate <=> D-Glyceraldehyde 3-phosphate + Pyruvate (R05605, EC 4.1.2.14). Catalysed by 2-dehydro-3-deoxyphosphogluconate aldolase / (4S)-4-hydroxy-2-oxoglutarate aldolase: OQ460_07025.

## Biotin biosynthesis, pimeloyl-ACP/CoA => biotin (module M00123, complete in this genome)
(1) Pimeloyl-[acyl-carrier protein] <=> 8-Amino-7-oxononanoate. Pimeloyl-[acyl-carrier protein] + L-Alanine <=> 8-Amino-7-oxononanoate + Acyl-carrier protein + CO2 (R10124, EC 2.3.1.47). Catalysed by 8-amino-7-oxononanoate synthase: bioF (OQ460_23275).
(2) New starting compound: Pimeloyl-CoA <=> 8-Amino-7-oxononanoate. Pimeloyl-CoA + L-Alanine <=> 8-Amino-7-oxononanoate + CoA + CO2 (R03210, EC 2.3.1.47). Catalysed by 8-amino-7-oxononanoate synthase: bioF.
(3) 8-Amino-7-oxononanoate <=> 7,8-Diaminononanoate. Reaction R03231.
(4) 7,8-Diaminononanoate <=> Dethiobiotin. ATP + 7,8-Diaminononanoate + CO2 <=> ADP + Orthophosphate + Dethiobiotin (R03182, EC 6.3.3.3). Catalysed by dethiobiotin synthetase: bioD (OQ460_23260).
(5) Dethiobiotin <=> Biotin. Dethiobiotin + Sulfur donor + 2 S-Adenosyl-L-methionine + 2 e- + 2 H+ <=> Biotin + 2 L-Methionine + 2 5'-Deoxyadenosine (R01078, EC 2.8.1.6). Catalysed by biotin synthase: bioB (OQ460_23280).

## Leucine biosynthesis, 2-oxoisovalerate => 2-oxoisocaproate (module M00432, complete in this genome)
(1) 3-Methyl-2-oxobutanoic acid + Acetyl-CoA <=> alpha-Isopropylmalate. alpha-Isopropylmalate + CoA <=> Acetyl-CoA + 3-Methyl-2-oxobutanoic acid + H2O (R01213, EC 2.3.3.13). Catalysed by 2-isopropylmalate synthase: leuA (OQ460_19970).
(2) alpha-Isopropylmalate => (2R,3S)-3-Isopropylmalate. alpha-Isopropylmalate <=> 2-Isopropylmaleate + H2O (R03968, EC 4.2.1.33). Catalysed by 3-isopropylmalate/(R)-2-methylmalate dehydratase large subunit: leuC (OQ460_16545); 3-isopropylmalate/(R)-2-methylmalate dehydratase small subunit: leuD (OQ460_16540). Then: (2R,3S)-3-Isopropylmalate <=> 2-Isopropylmaleate + H2O (R04001, EC 4.2.1.33). Catalysed by 3-isopropylmalate/(R)-2-methylmalate dehydratase large subunit: leuC; 3-isopropylmalate/(R)-2-methylmalate dehydratase small subunit: leuD.
(3) (2R,3S)-3-Isopropylmalate <=> 4-Methyl-2-oxopentanoate. (2R,3S)-3-Isopropylmalate + NAD+ <=> (2S)-2-Isopropyl-3-oxosuccinate + NADH + H+ (R04426, EC 1.1.1.85). Catalysed by 3-isopropylmalate dehydrogenase: leuB (OQ460_16530). Then: 4-Methyl-2-oxopentanoate + CO2 <=> (2S)-2-Isopropyl-3-oxosuccinate (R01652). Non-enzymatic.

## Arginine succinyltransferase pathway, arginine => glutamate (module M00879, complete in this genome)
(1) L-Arginine <=> N2-Succinyl-L-arginine. Succinyl-CoA + L-Arginine <=> CoA + N2-Succinyl-L-arginine (R00832, EC 2.3.1.109). Catalysed by arginine N-succinyltransferase: aruF (OQ460_07340), astA (OQ460_07345).
(2) N2-Succinyl-L-arginine <=> N2-Succinyl-L-ornithine. N2-Succinyl-L-arginine + 2 H2O <=> N2-Succinyl-L-ornithine + CO2 + 2 Ammonia (R04189, EC 3.5.3.23). Catalysed by succinylarginine dihydrolase: astB (OQ460_07355).
(3) N2-Succinyl-L-ornithine <=> N-Succinyl-L-glutamate 5-semialdehyde. Reaction R04217.
(4) N-Succinyl-L-glutamate 5-semialdehyde <=> N-Succinyl-L-glutamate. N-Succinyl-L-glutamate 5-semialdehyde + NAD+ + H2O <=> N-Succinyl-L-glutamate + NADH + H+ (R05049, EC 1.2.1.71). Catalysed by succinylglutamic semialdehyde dehydrogenase: astD (OQ460_07350).
(5) N-Succinyl-L-glutamate <=> L-Glutamate. N-Succinyl-L-glutamate + H2O <=> L-Glutamate + Succinate (R00411, EC 3.5.1.96). Catalysed by succinylglutamate desuccinylase: astE (OQ460_07365).

## Lipoic acid biosynthesis, plants and bacteria, octanoyl-ACP => dihydrolipoyl-E2/H (module M00881, complete in this genome)
(1) Octanoyl-[acp] <=> [Lipoyl-carrier protein E2]-N6-octanoyl-L-lysine. Octanoyl-[acp] + Lipoyl-carrier protein E2 <=> [Lipoyl-carrier protein E2]-N6-octanoyl-L-lysine + Acyl-carrier protein (R12427, EC 2.3.1.181). Catalysed by lipoyl(octanoyl) transferase: lipB (OQ460_22155).
(2) [Lipoyl-carrier protein E2]-N6-octanoyl-L-lysine <=> Enzyme N6-(dihydrolipoyl)lysine. [Lipoyl-carrier protein E2]-N6-octanoyl-L-lysine + [Fe-S] cluster scaffold protein carrying a [4Fe-4S]2+ cluster + 2 S-Adenosyl-L-methionine + 2 Reduced [2Fe-2S] ferredoxin + 8 H+ <=> Enzyme N6-(dihydrolipoyl)lysine + [Fe-S] cluster scaffold protein + 2 Hydrogen sulfide + 4 Fe2+ + 2 L-Methionine + 2 5'-Deoxyadenosine + 2 Oxidized [2Fe-2S] ferredoxin (R12423, EC 2.8.1.8). Catalysed by lipoyl synthase: lipA (OQ460_22150).
(3) From the substrate of step 1: Octanoyl-[acp] <=> [Glycine cleavage system H]-N6-octanoyl-L-lysine. Octanoyl-[acp] + Glycine cleavage system H <=> [Glycine cleavage system H]-N6-octanoyl-L-lysine + Acyl-carrier protein (R12428, EC 2.3.1.181). Catalysed by lipoyl(octanoyl) transferase: lipB.
(4) [Glycine cleavage system H]-N6-octanoyl-L-lysine <=> Dihydrolipoylprotein. [Glycine cleavage system H]-N6-octanoyl-L-lysine + [Fe-S] cluster scaffold protein carrying a [4Fe-4S]2+ cluster + 2 S-Adenosyl-L-methionine + 2 Reduced [2Fe-2S] ferredoxin + 8 H+ <=> Dihydrolipoylprotein + [Fe-S] cluster scaffold protein + 2 Hydrogen sulfide + 4 Fe2+ + 2 L-Methionine + 2 5'-Deoxyadenosine + 2 Oxidized [2Fe-2S] ferredoxin (R12424, EC 2.8.1.8). Catalysed by lipoyl synthase: lipA.

## Tryptophan biosynthesis, chorismate => tryptophan (module M00023, complete in this genome)
(1) Chorismate <=> Anthranilate. Chorismate + Ammonia <=> Anthranilate + Pyruvate + H2O (R00985, EC 4.1.3.27). Catalysed by anthranilate synthase component I: trpE (OQ460_22930). Alternatively: Chorismate + L-Glutamine <=> Anthranilate + Pyruvate + L-Glutamate (R00986, EC 4.1.3.27). Catalysed by anthranilate synthase component I: trpE.
(2) Anthranilate <=> N-(5-Phospho-D-ribosyl)anthranilate. Reaction R01073.
(3) N-(5-Phospho-D-ribosyl)anthranilate <=> 1-(2-Carboxyphenylamino)-1-deoxy-D-ribulose 5-phosphate. Reaction R03509.
(4) 1-(2-Carboxyphenylamino)-1-deoxy-D-ribulose 5-phosphate <=> Indoleglycerol phosphate. Reaction R03508.
(5) Indoleglycerol phosphate <=> L-Tryptophan. L-Serine + Indoleglycerol phosphate <=> L-Tryptophan + D-Glyceraldehyde 3-phosphate + H2O (R02722, EC 4.2.1.20). Catalysed by tryptophan synthase alpha chain: trpA (OQ460_01020).

## Phenylalanine biosynthesis, chorismate => phenylpyruvate => phenylalanine (module M00024, complete in this genome)
(1) Chorismate <=> Prephenate (R01715, EC 5.4.99.5). Catalysed by chorismate mutase / prephenate dehydratase: pheA (OQ460_09385).
(2) Prephenate <=> Phenylpyruvate. Prephenate <=> Phenylpyruvate + H2O + CO2 (R01373, EC 4.2.1.51). Catalysed by chorismate mutase / prephenate dehydratase: pheA.
(3) Phenylpyruvate <=> L-Phenylalanine. L-Phenylalanine + 2-Oxoglutarate <=> Phenylpyruvate + L-Glutamate (R00694, EC 2.6.1.57). Catalysed by aromatic-amino-acid transaminase: OQ460_16625.

## Betaine biosynthesis, choline => betaine (module M00555, complete in this genome)
(1) Choline <=> Betaine aldehyde. Choline + Acceptor <=> Betaine aldehyde + Reduced acceptor (R01025, EC 1.1.99.1). Catalysed by choline dehydrogenase: betA (OQ460_23595).
(2) Betaine aldehyde <=> Betaine. Betaine aldehyde + NAD+ + H2O <=> Betaine + NADH + 2 H+ (R02565, EC 1.2.1.8). Catalysed by betaine-aldehyde dehydrogenase: betB (OQ460_23590). Alternatively: Betaine aldehyde + NADP+ + H2O <=> Betaine + NADPH + 2 H+ (R02566, EC 1.2.1.8). Catalysed by betaine-aldehyde dehydrogenase: betB.

## Assimilatory nitrate reduction, nitrate => ammonia (module M00531, complete in this genome)
(1) Nitrate <=> Nitrite. Nitrite + Acceptor + H2O <=> Nitrate + Reduced acceptor (R00798, EC 1.7.99.-). Catalysed by nitrate reductase / nitrite oxidoreductase, beta subunit: narH (OQ460_11400); assimilatory nitrate reductase catalytic subunit: OQ460_08240; nitrate reductase gamma subunit: narI (OQ460_11410).
(2) Nitrite <=> Ammonia. Ammonia + 3 NAD+ + 2 H2O <=> Nitrite + 3 NADH + 3 H+ (R00787, EC 1.7.1.4). Catalysed by nitrite reductase [NAD(P)H] large subunit: nirB (OQ460_08250). Alternatively: Ammonia + 3 NADP+ + 2 H2O <=> Nitrite + 3 NADPH + 3 H+ (R00789, EC 1.7.1.4). Catalysed by nitrite reductase [NAD(P)H] large subunit: nirB.

## UDP-MurNAc biosynthesis, Fru-6P => UDP-MurNAc (module M00995, complete in this genome)
(1) D-Fructose 6-phosphate <=> D-Glucosamine 6-phosphate. Reaction R00768.
(2) D-Glucosamine 6-phosphate <=> alpha-D-Glucosamine 1-phosphate. Reaction R02060.
(3) alpha-D-Glucosamine 1-phosphate <=> N-Acetyl-alpha-D-glucosamine 1-phosphate. Acetyl-CoA + alpha-D-Glucosamine 1-phosphate <=> CoA + N-Acetyl-alpha-D-glucosamine 1-phosphate (R05332, EC 2.3.1.157). Catalysed by bifunctional UDP-N-acetylglucosamine pyrophosphorylase / glucosamine-1-phosphate N-acetyltransferase: glmU (OQ460_00750).
(4) N-Acetyl-alpha-D-glucosamine 1-phosphate <=> UDP-N-acetyl-alpha-D-glucosamine. UTP + N-Acetyl-alpha-D-glucosamine 1-phosphate <=> Diphosphate + UDP-N-acetyl-alpha-D-glucosamine (R00416, EC 2.7.7.23). Catalysed by bifunctional UDP-N-acetylglucosamine pyrophosphorylase / glucosamine-1-phosphate N-acetyltransferase: glmU.
(5) UDP-N-acetyl-alpha-D-glucosamine <=> UDP-N-acetyl-3-(1-carboxyvinyl)-D-glucosamine. Phosphoenolpyruvate + UDP-N-acetyl-alpha-D-glucosamine <=> UDP-N-acetyl-3-(1-carboxyvinyl)-D-glucosamine + Orthophosphate (R00660, EC 2.5.1.7). Catalysed by UDP-N-acetylglucosamine 1-carboxyvinyltransferase: murA (OQ460_21055).
(6) UDP-N-acetyl-3-(1-carboxyvinyl)-D-glucosamine <=> UDP-N-acetylmuramate. Reaction R03191 or R03192.

## Adenine ribonucleotide biosynthesis, IMP => ADP,ATP (module M00049, complete in this genome)
(1) IMP <=> N6-(1,2-Dicarboxyethyl)-AMP. Reaction R01135.
(2) N6-(1,2-Dicarboxyethyl)-AMP <=> AMP. N6-(1,2-Dicarboxyethyl)-AMP <=> Fumarate + AMP (R01083, EC 4.3.2.2). Catalysed by adenylosuccinate lyase: purB.
(3) AMP => ADP. Reaction R00127 or R00333.
(4) ADP <=> ATP. ATP + NDP <=> ADP + Nucleoside triphosphate (R00331, EC 2.7.4.6). Catalysed by nucleoside-diphosphate kinase: ndk.

## CMP-KDO biosynthesis, ribulose-5P => CMP-KDO (module M00063, complete in this genome)
(1) D-Ribulose 5-phosphate <=> D-Arabinose 5-phosphate. Reaction R01530.
(2) D-Arabinose 5-phosphate <=> 3-Deoxy-D-manno-octulosonate 8-phosphate. 3-Deoxy-D-manno-octulosonate 8-phosphate + Orthophosphate <=> Phosphoenolpyruvate + D-Arabinose 5-phosphate + H2O (R03254, EC 2.5.1.55). Catalysed by 2-dehydro-3-deoxyphosphooctonate aldolase (KDO 8-P synthase): kdsA (OQ460_19350).
(3) 3-Deoxy-D-manno-octulosonate 8-phosphate <=> 3-Deoxy-D-manno-octulosonate. Reaction R03350.
(4) 3-Deoxy-D-manno-octulosonate <=> CMP-3-deoxy-D-manno-octulosonate. CTP + 3-Deoxy-D-manno-octulosonate <=> Diphosphate + CMP-3-deoxy-D-manno-octulosonate (R03351, EC 2.7.7.38). Catalysed by 3-deoxy-manno-octulosonate cytidylyltransferase (CMP-KDO synthetase): kdsB (OQ460_07750).

## Glutathione biosynthesis, glutamate => glutathione (module M00118, complete in this genome)
(1) L-Glutamate <=> gamma-L-Glutamyl-L-cysteine. ATP + L-Glutamate + L-Cysteine <=> ADP + Orthophosphate + gamma-L-Glutamyl-L-cysteine (R00894, EC 6.3.2.2). Catalysed by glutamate---cysteine ligase: gshA (OQ460_02085).
(2) gamma-L-Glutamyl-L-cysteine <=> Glutathione. ATP + gamma-L-Glutamyl-L-cysteine + Glycine <=> ADP + Orthophosphate + Glutathione (R00497, EC 6.3.2.3). Catalysed by glutathione synthase: gshB (OQ460_23925).

## Assimilatory sulfate reduction, sulfate => H2S (module M00176, complete in this genome)
(1) Sulfate <=> Adenylyl sulfate. ATP + Sulfate <=> Diphosphate + Adenylyl sulfate (R00529, EC 2.7.7.4). Catalysed by bifunctional enzyme CysN/CysC: cysN (OQ460_05445); sulfate adenylyltransferase subunit 2: cysD (OQ460_05435).
(2) Adenylyl sulfate <=> 3'-Phosphoadenylyl sulfate. ATP + Adenylyl sulfate <=> ADP + 3'-Phosphoadenylyl sulfate (R00509, EC 2.7.1.25). Catalysed by bifunctional enzyme CysN/CysC: cysN.
(3) 3'-Phosphoadenylyl sulfate <=> Sulfite. Reaction R02021.
(4) Sulfite <=> Hydrogen sulfide. Reaction R00858 or R00859.

## UDP-Glc biosynthesis, Glc => UDP-Glc (module M00549, complete in this genome)
(1) alpha-D-Glucose <=> alpha-D-Glucose 6-phosphate. Reaction R01786 or R02189.
(2) alpha-D-Glucose 6-phosphate <=> D-Glucose 1-phosphate. D-Glucose 1-phosphate <=> alpha-D-Glucose 6-phosphate (R00959, EC 5.4.2.2). Catalysed by phosphoglucomutase: pgm (OQ460_12425).
(3) D-Glucose 1-phosphate <=> UDP-glucose. UTP + D-Glucose 1-phosphate <=> Diphosphate + UDP-glucose (R00289, EC 2.7.7.9). Catalysed by UTP--glucose-1-phosphate uridylyltransferase: galU (OQ460_13115), galU (OQ460_17300).

## Anthranilate degradation, anthranilate => catechol (module M00637, complete in this genome)
(1) Anthranilate <=> Catechol. Anthranilate + Oxygen + NADH + H+ <=> Catechol + Ammonia + CO2 + NAD+ (R00823, EC 1.14.12.1). Catalysed by anthranilate 1,2-dioxygenase (deaminating, decarboxylating) large subunit: antA (OQ460_04265); anthranilate 1,2-dioxygenase (deaminating, decarboxylating) small subunit: antB (OQ460_04260); anthranilate 1,2-dioxygenase reductase component: antC (OQ460_04255). Alternatively: Anthranilate + Oxygen + NADPH + H+ <=> Catechol + Ammonia + CO2 + NADP+ (R00825, EC 1.14.12.1). Catalysed by anthranilate 1,2-dioxygenase (deaminating, decarboxylating) large subunit: antA; anthranilate 1,2-dioxygenase (deaminating, decarboxylating) small subunit: antB; anthranilate 1,2-dioxygenase reductase component: antC.

## Phosphatidylethanolamine (PE) biosynthesis, PA => PS => PE (module M00093, complete in this genome)
(1) Phosphatidate <=> CDP-diacylglycerol. Reaction R01799.
(2) CDP-diacylglycerol <=> Phosphatidylserine. CDP-diacylglycerol + L-Serine <=> CMP + Phosphatidylserine (R01800, EC 2.7.8.8). Catalysed by CDP-diacylglycerol---serine O-phosphatidyltransferase: pssA (OQ460_12055).
(3) Phosphatidylserine <=> Phosphatidylethanolamine. Phosphatidylserine <=> Phosphatidylethanolamine + CO2 (R02055, EC 4.1.1.65). Catalysed by phosphatidylserine decarboxylase: asd (OQ460_03330).

## Proline degradation, proline => glutamate (module M00970, complete in this genome)
(1) L-Proline <=> (S)-1-Pyrroline-5-carboxylate. L-Proline + Quinone <=> (S)-1-Pyrroline-5-carboxylate + Hydroquinone (R01253, EC 1.5.5.2). Catalysed by RHH-type transcriptional regulator, proline utilization regulon repressor / proline dehydrogenase / delta 1-pyrroline-5-carboxylate dehydrogenase: putA (OQ460_03095).
(2) (S)-1-Pyrroline-5-carboxylate <=> L-Glutamate 5-semialdehyde. L-Glutamate 5-semialdehyde <=> (S)-1-Pyrroline-5-carboxylate + H2O (R03314). Non-enzymatic.
(3) L-Glutamate 5-semialdehyde <=> L-Glutamate. L-Glutamate 5-semialdehyde + NADP+ + H2O <=> L-Glutamate + NADPH + H+ (R13148, EC 1.2.1.88). Catalysed by RHH-type transcriptional regulator, proline utilization regulon repressor / proline dehydrogenase / delta 1-pyrroline-5-carboxylate dehydrogenase: putA.

## Pentose phosphate pathway (Pentose phosphate cycle) (module M00004, partly present)
(1) beta-D-Glucose 6-phosphate <=> D-Glucono-1,5-lactone 6-phosphate. Reaction R02736 (zwf), as in step 1 of module M00006. Alternatively: Reaction R10907 (zwf), as in step 1 of module M00006.
(2) D-Glucono-1,5-lactone 6-phosphate <=> 6-Phospho-D-gluconate. Reaction R02035 (pgl), as in step 2 of module M00006.
(3) 6-Phospho-D-gluconate <=> D-Ribulose 5-phosphate. Reaction R01528 (gnd), as in step 3 of module M00006. Alternatively: Reaction R10221 (gnd), as in step 3 of module M00006.
(4) D-Ribulose 5-phosphate <=> D-Xylulose 5-phosphate. Reaction R01529.
(5) From the product of step 3: D-Ribulose 5-phosphate <=> D-Ribose 5-phosphate. Reaction R01056 (rpiA, rpiB), as in step 5 of module M00007.
(6) D-Ribose 5-phosphate + D-Xylulose 5-phosphate <=> Sedoheptulose 7-phosphate + D-Glyceraldehyde 3-phosphate. Reaction R01641 (tkt), as in step 3 of module M00007.
(7) Sedoheptulose 7-phosphate + D-Glyceraldehyde 3-phosphate <=> D-Erythrose 4-phosphate + D-Fructose 6-phosphate. Reaction R08575 (tal), as in step 2 of module M00007.
(8) D-Erythrose 4-phosphate + D-Xylulose 5-phosphate <=> D-Fructose 6-phosphate + D-Glyceraldehyde 3-phosphate. Reaction R01067 (tkt), as in step 1 of module M00007.
(9) D-Fructose 6-phosphate <=> alpha-D-Glucose 6-phosphate. alpha-D-Glucose 6-phosphate <=> D-Fructose 6-phosphate (R13199, EC 5.3.1.9). Catalysed by glucose-6-phosphate isomerase: pgi (OQ460_04820).
(10) alpha-D-Glucose 6-phosphate <=> beta-D-Glucose 6-phosphate (R02739, EC 5.3.1.9). Catalysed by glucose-6-phosphate isomerase: pgi.

## KDO2-lipid A biosynthesis, Raetz pathway, LpxL-LpxM type (module M00060, partly present)
(1) UDP-N-acetyl-alpha-D-glucosamine <=> UDP-3-O-(3-hydroxytetradecanoyl)-N-acetylglucosamine. (3R)-3-Hydroxytetradecanoyl-[acyl-carrier protein] + UDP-N-acetyl-alpha-D-glucosamine <=> Acyl-carrier protein + UDP-3-O-(3-hydroxytetradecanoyl)-N-acetylglucosamine (R04567, EC 2.3.1.129). Catalysed by UDP-N-acetylglucosamine acyltransferase: lpxA (OQ460_19385).
(2) UDP-3-O-(3-hydroxytetradecanoyl)-N-acetylglucosamine <=> UDP-3-O-(3-hydroxytetradecanoyl)-D-glucosamine. UDP-3-O-(3-hydroxytetradecanoyl)-N-acetylglucosamine + H2O <=> UDP-3-O-(3-hydroxytetradecanoyl)-D-glucosamine + Acetate (R04587, EC 3.5.1.108). Catalysed by UDP-3-O-[3-hydroxymyristoyl] N-acetylglucosamine deacetylase: lpxC (OQ460_20775).
(3) UDP-3-O-(3-hydroxytetradecanoyl)-D-glucosamine <=> UDP-2,3-bis(3-hydroxytetradecanoyl)glucosamine. UDP-3-O-(3-hydroxytetradecanoyl)-D-glucosamine + (3R)-3-Hydroxytetradecanoyl-[acyl-carrier protein] <=> UDP-2,3-bis(3-hydroxytetradecanoyl)glucosamine + Acyl-carrier protein (R04550, EC 2.3.1.191). Catalysed by UDP-3-O-[3-hydroxymyristoyl] glucosamine N-acyltransferase: lpxD (OQ460_19395).
(4) UDP-2,3-bis(3-hydroxytetradecanoyl)glucosamine <=> Lipid X. UDP-2,3-bis(3-hydroxytetradecanoyl)glucosamine + H2O <=> UMP + Lipid X (R04549, EC 3.6.1.54). Catalysed by UDP-2,3-diacylglucosamine hydrolase: lpxH (OQ460_15025).
(5) UDP-2,3-bis(3-hydroxytetradecanoyl)glucosamine + Lipid X <=> Lipid A disaccharide. UDP-2,3-bis(3-hydroxytetradecanoyl)glucosamine + Lipid X <=> UDP + Lipid A disaccharide (R04606, EC 2.4.1.182). Catalysed by lipid-A-disaccharide synthase: lpxB (OQ460_19380).
(6) Lipid A disaccharide <=> 2,3,2'3'-Tetrakis(3-hydroxytetradecanoyl)-D-glucosaminyl-1,6-beta-D-glucosamine 1,4'-bisphosphate. ATP + Lipid A disaccharide <=> ADP + 2,3,2'3'-Tetrakis(3-hydroxytetradecanoyl)-D-glucosaminyl-1,6-beta-D-glucosamine 1,4'-bisphosphate (R04657, EC 2.7.1.130). Catalysed by tetraacyldisaccharide 4'-kinase: lpxK (OQ460_07740).
(7) 2,3,2'3'-Tetrakis(3-hydroxytetradecanoyl)-D-glucosaminyl-1,6-beta-D-glucosamine 1,4'-bisphosphate <=> 3-Deoxy-D-manno-octulosonyl-lipid IV(A). 2,3,2'3'-Tetrakis(3-hydroxytetradecanoyl)-D-glucosaminyl-1,6-beta-D-glucosamine 1,4'-bisphosphate + CMP-3-deoxy-D-manno-octulosonate <=> 3-Deoxy-D-manno-octulosonyl-lipid IV(A) + CMP (R04658, EC 2.4.99.12). Catalysed by 3-deoxy-D-manno-octulosonic-acid transferase: waaA (OQ460_03250).
(8) 3-Deoxy-D-manno-octulosonyl-lipid IV(A) <=> KDO2-lipid IVA. 3-Deoxy-D-manno-octulosonyl-lipid IV(A) + CMP-3-deoxy-D-manno-octulosonate <=> KDO2-lipid IVA + CMP (R05074, EC 2.4.99.13). Catalysed by 3-deoxy-D-manno-octulosonic-acid transferase: waaA.
(9) KDO2-lipid IVA <=> Lauroyl-KDO2-lipid IV(A). Reaction R05146.
(10) Lauroyl-KDO2-lipid IV(A) <=> KDO2-lipid A. Reaction R05075.

## Reductive pentose phosphate cycle (Calvin cycle) (module M00165, partly present)
(1) CO2 + D-Ribulose 1,5-bisphosphate <=> 3-Phospho-D-glycerate. Reaction R00024.
(2) 3-Phospho-D-glycerate <=> 3-Phospho-D-glyceroyl phosphate. Reaction R01512.
(3) 3-Phospho-D-glyceroyl phosphate <=> D-Glyceraldehyde 3-phosphate. Reaction R01061 (OQ460_08690), as in step 2 of module M00002.
(4) D-Glyceraldehyde 3-phosphate <=> Glycerone phosphate. Reaction R01015 (tpiA), as in step 1 of module M00002.
(5) D-Glyceraldehyde 3-phosphate + Glycerone phosphate <=> D-Fructose 1,6-bisphosphate. D-Fructose 1,6-bisphosphate <=> Glycerone phosphate + D-Glyceraldehyde 3-phosphate (R01068, EC 4.1.2.13). Catalysed by fructose-bisphosphate aldolase, class II: fba (OQ460_23670).
(6) D-Fructose 1,6-bisphosphate <=> D-Fructose 6-phosphate. Reaction R00762.
(7) D-Fructose 6-phosphate + D-Glyceraldehyde 3-phosphate <=> D-Erythrose 4-phosphate + D-Xylulose 5-phosphate. Reaction R01067 (tkt), as in step 1 of module M00007.
(8) D-Erythrose 4-phosphate + Glycerone phosphate <=> Sedoheptulose 1,7-bisphosphate. Sedoheptulose 1,7-bisphosphate <=> Glycerone phosphate + D-Erythrose 4-phosphate (R01829, EC 4.1.2.13). Catalysed by fructose-bisphosphate aldolase, class II: fba.
(9) From the product of step 7: D-Erythrose 4-phosphate + D-Fructose 6-phosphate <=> Sedoheptulose 7-phosphate + D-Glyceraldehyde 3-phosphate. Reaction R08575 (tal), as in step 2 of module M00007.
(10) From the product of step 8: Sedoheptulose 1,7-bisphosphate <=> Sedoheptulose 7-phosphate. Reaction R01845.
(11) Sedoheptulose 7-phosphate + D-Glyceraldehyde 3-phosphate <=> D-Ribose 5-phosphate + D-Xylulose 5-phosphate. Reaction R01641 (tkt), as in step 3 of module M00007.
(12) D-Ribose 5-phosphate <=> D-Ribulose 5-phosphate. Reaction R01056 (rpiA, rpiB), as in step 5 of module M00007.
(13) From the product of step 11: D-Xylulose 5-phosphate <=> D-Ribulose 5-phosphate. Reaction R01529.
(14) D-Ribulose 5-phosphate <=> D-Ribulose 1,5-bisphosphate. Reaction R01523.

## Cobalamin biosynthesis, aerobic, uroporphyrinogen III => precorrin 2 => cobyrinate a,c-diamide (module M00925, partly present)
(1) Uroporphyrinogen III <=> Precorrin 2. 2 S-Adenosyl-L-methionine + Uroporphyrinogen III <=> 2 S-Adenosyl-L-homocysteine + Precorrin 2 (R03194, EC 2.1.1.107). Catalysed by uroporphyrin-III C-methyltransferase / precorrin-2 dehydrogenase / sirohydrochlorin ferrochelatase: cysG (OQ460_14790); uroporphyrin-III C-methyltransferase: cobA (OQ460_08235).
(2) Precorrin 2 <=> Precorrin 3A. Reaction R03948.
(3) Precorrin 3A <=> Precorrin 3B. Precorrin 3A + Oxygen + NADH + H+ <=> Precorrin 3B + NAD+ + H2O (R05217, EC 1.14.13.83). Catalysed by precorrin-3B synthase: cobG (OQ460_03800).
(4) Precorrin 3B <=> Precorrin 4. S-Adenosyl-L-methionine + Precorrin 3B <=> S-Adenosyl-L-homocysteine + Precorrin 4 (R05180, EC 2.1.1.131). Catalysed by cobalt-precorrin 5A hydrolase / cobalt-factor III methyltransferase / precorrin-3B C17-methyltransferase: cobJ (OQ460_03815).
(5) Precorrin 4 <=> Precorrin 5. S-Adenosyl-L-methionine + Precorrin 4 <=> S-Adenosyl-L-homocysteine + Precorrin 5 (R05181, EC 2.1.1.133). Catalysed by precorrin-4/cobalt-precorrin-4 C11-methyltransferase: cobM (OQ460_11645).
(6) Precorrin 5 <=> Precorrin 6X. Precorrin 6X + Acetate + S-Adenosyl-L-homocysteine <=> Precorrin 5 + S-Adenosyl-L-methionine + H2O (R05219, EC 2.1.1.152). Catalysed by precorrin-6A synthase: cobF (OQ460_10385).
(7) Precorrin 6X <=> Precorrin 6Y. Reaction R05150.
(8) Precorrin 6Y <=> Precorrin 8X. 2 S-Adenosyl-L-methionine + Precorrin 6Y <=> 2 S-Adenosyl-L-homocysteine + Precorrin 8X + CO2 (R05149, EC 2.1.1.132). Catalysed by precorrin-6B C5,15-methyltransferase / cobalt-precorrin-6B C5,C15-methyltransferase: cbiE (OQ460_03795).
(9) Precorrin 8X <=> Hydrogenobyrinate. Reaction R05177.
(10) Hydrogenobyrinate <=> Hydrogenobyrinate a,c diamide. Hydrogenobyrinate + 2 L-Glutamine + 2 ATP + 2 H2O <=> Hydrogenobyrinate a,c diamide + 2 Orthophosphate + 2 L-Glutamate + 2 ADP (R05224, EC 6.3.5.9). Catalysed by cobyrinic acid a,c-diamide synthase: OQ460_18120.
(11) Hydrogenobyrinate a,c diamide <=> Cob(II)yrinate a,c diamide. Reaction R05227.

## Methionine biosynthesis, aspartate => homoserine => methionine (module M00017, partly present)
(1) L-Aspartate <=> 4-Phospho-L-aspartate. Reaction R00480.
(2) 4-Phospho-L-aspartate <=> L-Aspartate 4-semialdehyde. Reaction R02291 (asd), as in step 2 of module M00016.
(3) L-Aspartate 4-semialdehyde <=> L-Homoserine. Reaction R01773 or R01775.
(4) L-Homoserine <=> O-Succinyl-L-homoserine. Succinyl-CoA + L-Homoserine <=> CoA + O-Succinyl-L-homoserine (R01777, EC 2.3.1.46). Catalysed by homoserine O-acetyltransferase/O-succinyltransferase: metX (OQ460_23990).
(5) O-Succinyl-L-homoserine <=> L-Cystathionine. Reaction R03260.
